Pentose phosphate pathway in Corynebacterium imitans
Subsystem of KBase model GCF_000739455.1, a genome-scale metabolic model of Corynebacterium imitans. It holds 9 reactions and 8 genes.
The model file names no subsystems; reactions are grouped by the subsystem or pathway that their identifiers have in BiGG, VMH, KEGG or MetaCyc, so a group may be only a fragment of its pathway.

1. ATP:D-ribose 5-phosphotransferase (rxn00772_c0), EC 2.7.1.15
   ATP + D-Ribose <=> ADP + H+ + ribose-5-phosphate  (cytosol)
   Genes: CIMIT_RS08975

2. D-ribose-5-phosphate aldose-ketose-isomerase (rxn00777_c0), EC 5.3.1.6
   ribose-5-phosphate <=> D-Ribulose5-phosphate  (cytosol)
   Genes: CIMIT_RS09255

3. D-Ribulose-5-phosphate 3-epimerase (rxn01116_c0), EC 5.1.3.1
   D-Ribulose5-phosphate <=> D-Xylulose5-phosphate  (cytosol)
   Genes: CIMIT_RS06585

4. Sedoheptulose-7-phosphate:D-glyceraldehyde-3-phosphate glycolaldehyde transferase (rxn01200_c0), EC 2.2.1.1
   Glyceraldehyde3-phosphate + Sedoheptulose7-phosphate <=> ribose-5-phosphate + D-Xylulose5-phosphate  (cytosol)
   Genes: CIMIT_RS06500

5. ATP:D-ribose-5-phosphate diphosphotransferase (rxn00770_c0), EC 2.7.6.1
   ATP + ribose-5-phosphate <=> AMP + H+ + PRPP  (cytosol)
   Genes: CIMIT_RS03780

6. sedoheptulose-7-phosphate:D-glyceraldehyde-3-phosphate glyceronetransferase (rxn01333_c0), EC 2.2.1.2
   Glyceraldehyde3-phosphate + Sedoheptulose7-phosphate <=> D-fructose-6-phosphate + D-Erythrose4-phosphate  (cytosol)
   Genes: CIMIT_RS06505

7. Deoxyribokinase (rxn01987_c0), EC 2.7.1.15
   ADP + H+ + deoxyribose-5-phosphate <=> ATP + Thyminose  (cytosol)
   Genes: CIMIT_RS08975

8. 6-Phospho-D-gluconate:NADP+ 2-oxidoreductase (decarboxylating) (rxn01115_c0), EC 1.1.1.351, 1.1.1.44
   NADP + 6-Phospho-D-gluconate => NADPH + CO2 + D-Ribulose5-phosphate  (cytosol)
   Genes: CIMIT_RS06070

9. beta-D-Glucose-6-phosphate:NADP+ 1-oxoreductase (rxn01975_c0), EC 1.1.1.49
   NADP + beta-D-Glucose 6-phosphate <=> NADPH + H+ + 6-phospho-D-glucono-1-5-lactone  (cytosol)
   Genes: CIMIT_RS06510

Genes: CIMIT_RS09255, CIMIT_RS08975, CIMIT_RS06585, CIMIT_RS06505, CIMIT_RS03780, CIMIT_RS06070, CIMIT_RS06500, CIMIT_RS06510